One subsystem of KBase model GCF_000195955.2, a genome-scale metabolic model of Mycobacterium tuberculosis H37Rv: 11 reactions and 10 genes.
The model file names no subsystems; reactions are grouped by the subsystem or pathway that their identifiers have in BiGG, VMH, KEGG or MetaCyc, so a group may be only a fragment of its pathway.

- CoA + apo-ACP <-> Adenosine 3-5-bisphosphate + ACP in the cytosol. CoA:apo-[acyl-carrier-protein] pantetheinephosphotransferase (EC 2.7.8.-, 2.7.8.7), encoded by acpS [Rv2523c].
- ATP + PAN <-> ADP + H+ + 4-phosphopantothenate in the cytosol. ATP:pantothenate 4'-phosphotransferase (EC 2.7.1.33), encoded by Rv3600c or coaA [Rv1092c].
- CTP + L-Cysteine + 4-phosphopantothenate -> PPi + CMP + 2 H+ + (R)-4'-Phosphopantothenoyl-L-cysteine in the cytosol. (R)-4'-Phosphopantothenate:L-cysteine ligase (EC 6.3.2.5), encoded by dfp [Rv1391].
- H+ + (R)-4'-Phosphopantothenoyl-L-cysteine -> CO2 + Phosphopantetheine in the cytosol. N-[(R)-4'-Phosphopantothenoyl]-L-cysteine carboxy-lyase (EC 4.1.1.36), encoded by dfp [Rv1391].
- ATP + Phosphopantetheine <-> PPi + Dephospho-CoA in the cytosol. ATP:pantetheine-4'-phosphate adenylyltransferase (EC 2.7.7.3), encoded by kdtB [Rv2965c].
- ATP + Dephospho-CoA -> ADP + CoA + H+ in the cytosol. ATP:dephospho-CoA 3'-phosphotransferase (EC 2.7.1.24), encoded by coaE [Rv1631].
- ATP + L-Cysteine + 4-phosphopantothenate -> PPi + AMP + 2 H+ + (R)-4'-Phosphopantothenoyl-L-cysteine in the cytosol. (R)-4'-Phosphopantothenate:L-cysteine ligase (EC 6.3.2.5, 6.3.2.51), encoded by dfp [Rv1391].
- NADP + Pantoate <-> NADPH + H+ + 2-Dehydropantoate in the cytosol. (R)-Pantoate:NADP+ 2-oxidoreductase (EC 1.1.1.169), encoded by ilvC [Rv3001c] or Rv2573.
- H2O + 3-Methyl-2-oxobutanoate + 5-10-Methylenetetrahydrofolate <-> Tetrahydrofolate + 2-Dehydropantoate in the cytosol. 5,10-Methylenetetrahydrofolate:3-methyl-2-oxobutanoate hydroxymethyltransferase (EC 2.1.2.11), encoded by panB [Rv2225].
- NADPH + H+ + ALCTT <-> NADP + 2,3-Dihydroxy-isovalerate in the cytosol. 2,3-Dihydroxy-3-methylbutanoate:NADP+ oxidoreductase (isomerizing) (EC 1.1.1.86), encoded by ilvC [Rv3001c].
- 2,3-Dihydroxy-isovalerate -> H2O + 3-Methyl-2-oxobutanoate in the cytosol. 2,3-Dihydroxy-3-methylbutanoate hydro-lyase (EC 4.2.1.9), encoded by ilvD [Rv0189c].

Genes: dfp, ilvD, coaE, kdtB, acpS, Rv3600c, coaA, ilvC, Rv2573, panB

Subsystem: Pantothenate and CoA biosynthesis